L-phenylalanine degradation II (anaerobic) in an organism or community that the file does not name
Subsystem of bin_148 (David-Lee86/min-com-choc), a genome-scale metabolic model of an organism or community that the file does not name. It holds 3 reactions and 3 genes.

- L-phenylalanine + 2-oxoglutarate <=> 3-phenyl-2-oxopropanoate + L-glutamate in the cytosol. L-Phenylalanine:2-oxoglutarate aminotransferase, encoded by (bin_148_contig15_77134_77979_+) or (bin_148_contig15_77915_78337_+) or (bin_148_contig15_78340_79545_+).
- 3-phenyl-2-oxopropanoate + H+ => phenylacetaldehyde + CO2 in the cytosol. Phenylpyruvate carboxy-lyase, no gene assigned.
- phenylacetaldehyde + H2O + NAD+ => phenylacetate + NADH + 2 H+ in the cytosol. Phenylacetaldehyde:NAD+ oxidoreductase, no gene assigned.

Genes: bin_148_contig15_77134_77979_+, bin_148_contig15_77915_78337_+, bin_148_contig15_78340_79545_+